One subsystem of 84030.0 (lanl/friendlyNets), a genome-scale metabolic model of Lacrimispora saccharolytica: 3 reactions and 2 genes.
The model file names no subsystems; reactions are grouped by the subsystem or pathway that their identifiers have in BiGG, VMH, KEGG or MetaCyc, so a group may be only a fragment of its pathway.

1. thiosulfate:cyanide sulfurtranserase, EC 2.8.1.1
   HCN + H2S2O3 ⇌ Thiocyanate + H+ + Sulfite  (cytosol)
   Genes: QRV18093.1

2. hydrogen-sulfide:NADP+ oxidoreductase, EC 1.8.1.2, 1.8.2.2
   3 NADPH + 3 H+ + Sulfite → 3 H2O + 3 NADP + H2S  (cytosol)

3. adenosine 3',5'-bisphosphate,sulfite:oxidized-thioredoxin oxidoreductase (3'-phosphoadenosine-5'-phosphosulfate -forming), EC 1.8.4.8
   3-phosphoadenylylsulfate + trdrd → Adenosine 3-5-bisphosphate + H+ + Sulfite + trdox  (cytosol)
   Genes: QRV19381.1

Subsystem: Sulfur metabolism